Drug metabolism - other enzymes - Pseudomonas sp. J380
KEGG pathway pssj00983
Organism: Pseudomonas sp. J380
The steps and any description are KEGG's general ones. This genome's genes are matched to them by orthology.
Only part of this genome's gene assignments is listed here.
Class: Metabolism > Xenobiotics biodegradation and metabolism

[Reactions]
- 6-Thioxanthine 5'-monophosphate => 6-Thioguanosine monophosphate. 6-Thioxanthine 5'-monophosphate + ATP + L-Glutamine + H2O <=> 6-Thioguanosine monophosphate + AMP + Diphosphate + L-Glutamate (R08244, EC 6.3.5.2). Catalysed by GMP synthase (glutamine-hydrolysing): guaA (FXO12_24390).
